FNED7-bin-2 (celawson87/reverseEcology): Ubiquinone and other terpenoid-quinone biosynthesis
Organism: an organism or community that the file does not name
6 reactions and 8 genes.
The model file names no subsystems; reactions are grouped by the subsystem or pathway that their identifiers have in BiGG, VMH, KEGG or MetaCyc, so a group may be only a fragment of its pathway.

1. L-Tyrosine:2-oxoglutarate aminotransferase, EC 2.6.1.1, 2.6.1.5, 2.6.1.57
   2-Oxoglutarate + L-Tyrosine <=> L-Glutamate + p-hydroxyphenylpyruvate  (cytosol)
   Genes: FNED7-bin-2_CDS_2067 or FNED7-bin-2_CDS_2874

2. Chorismate hydroxymutase, EC 5.4.4.2, 5.4.99.6
   Chorismate <=> Isochorismate  (cytosol)
   Genes: FNED7-bin-2_CDS_2324 or FNED7-bin-2_CDS_2324 or FNED7-bin-2_CDS_2324

3. 2 succinyl 5 enolpyruvyl 6 hydroxy 3 cyclohexene 1 carboxylate synthase, EC 2.2.1.9
   2-Oxoglutarate + H+ + Isochorismate => CO2 + 2-Succinyl-5-enolpyruvyl-6-hydroxy-3-cyclohexene-1-carboxylate  (cytosol)
   Genes: FNED7-bin-2_CDS_2325

4. 1R 6R 6 hydroxy 2 succinylcyclohexa 2 4 diene 1 carboxylate hydrolyase 2 succinylbenzoate forming, EC 4.2.1.113
   SHCHC => H2O + Succinylbenzoate  (cytosol)
   Genes: FNED7-bin-2_CDS_2326

5. O-Succinylbenzoate:CoA ligase (AMP-forming), EC 6.2.1.26
   ATP + CoA + Succinylbenzoate => PPi + AMP + H+ + Succinylbenzoyl-CoA  (cytosol)
   Genes: FNED7-bin-2_CDS_2328

6. 4 2 carboxyphenyl 4 oxobutanoyl CoA dehydratase cyclizing, EC 4.1.3.36
   H+ + Succinylbenzoyl-CoA => H2O + 1,4-Dihydroxy-2-naphthoyl-CoA  (cytosol)
   Genes: FNED7-bin-2_CDS_2327 or FNED7-bin-2_CDS_2259

Genes: FNED7-bin-2_CDS_2067, FNED7-bin-2_CDS_2874, FNED7-bin-2_CDS_2325, FNED7-bin-2_CDS_2327, FNED7-bin-2_CDS_2259, FNED7-bin-2_CDS_2328, FNED7-bin-2_CDS_2324, FNED7-bin-2_CDS_2326